A KEGG organism pathway
Organism: Bacillus thuringiensis serovar kurstaki HD-1 (Prokaryotes > Bacteria > Bacilli > Bacillus)
Projected from a reference pathway through KEGG orthologs, so not all of it need apply to this organism.

## Reaction sequence 1
1) L-Glutamyl-tRNA(Glu) => (S)-4-Amino-5-oxopentanoate. L-Glutamyl-tRNA(Glu) + NADPH + H+ <=> (S)-4-Amino-5-oxopentanoate + tRNA(Glu) + NADP+ (R04109, EC 1.2.1.70). Catalysed by glutamyl-tRNA reductase: hemA (BTK_23525).
2) (S)-4-Amino-5-oxopentanoate => 5-Aminolevulinate. 5-Aminolevulinate <=> (S)-4-Amino-5-oxopentanoate (R02272, EC 5.4.3.8). Catalysed by glutamate-1-semialdehyde 2,1-aminomutase: BTK_03045, BTK_23500.
3) 5-Aminolevulinate => Porphobilinogen. 2 5-Aminolevulinate <=> Porphobilinogen + 2 H2O (R00036, EC 4.2.1.24). Catalysed by porphobilinogen synthase: BTK_23505.
4) Porphobilinogen => Hydroxymethylbilane. 4 Porphobilinogen + H2O <=> Hydroxymethylbilane + 4 Ammonia (R00084, EC 2.5.1.61). Catalysed by hydroxymethylbilane synthase: hemC (BTK_23515).
5) Hydroxymethylbilane => Uroporphyrinogen III. Hydroxymethylbilane <=> Uroporphyrinogen III + H2O (R03165, EC 4.2.1.75). Catalysed by uroporphyrinogen-III synthase: hemD (BTK_23510); uroporphyrinogen III methyltransferase / synthase: BTK_11815.
6) Uroporphyrinogen III => Coproporphyrinogen III. Uroporphyrinogen III <=> Coproporphyrinogen III + 4 CO2 (R03197, EC 4.1.1.37). Catalysed by uroporphyrinogen decarboxylase: hemE (BTK_06155).
7) Coproporphyrinogen III => Coproporphyrin III. Coproporphyrinogen III + 3 Oxygen <=> Coproporphyrin III + 3 Hydrogen peroxide (R04178, EC 1.3.3.15). Catalysed by protoporphyrinogen/coproporphyrinogen III oxidase: BTK_06165, BTK_13090.
8) Coproporphyrin III => Fe-coproporphyrin III. Fe-coproporphyrin III + 2 H+ <=> Coproporphyrin III + Fe2+ (R11329, EC 4.99.1.9). Catalysed by protoporphyrin/coproporphyrin ferrochelatase: BTK_06160, BTK_07035.
9) Fe-coproporphyrin III => Heme. Fe-coproporphyrin III + 2 Hydrogen peroxide <=> Heme + 2 CO2 + 4 H2O (R11522, EC 1.3.98.5). Catalysed by hydrogen peroxide-dependent heme synthase: BTK_28590.

## Reaction sequence 2
1) L-Glutamyl-tRNA(Glu) => (S)-4-Amino-5-oxopentanoate. Reaction R04109 (hemA), as in step 1 of reaction sequence 1.
2) (S)-4-Amino-5-oxopentanoate => 5-Aminolevulinate. Reaction R02272 (BTK_03045, BTK_23500), as in step 2 of reaction sequence 1.
3) 5-Aminolevulinate => Porphobilinogen. Reaction R00036 (BTK_23505), as in step 3 of reaction sequence 1.
4) Porphobilinogen => Hydroxymethylbilane. Reaction R00084 (hemC), as in step 4 of reaction sequence 1.
5) Hydroxymethylbilane => Uroporphyrinogen III. Reaction R03165 (hemD, BTK_11815), as in step 5 of reaction sequence 1.
6) Uroporphyrinogen III => Precorrin 2. 2 S-Adenosyl-L-methionine + Uroporphyrinogen III <=> 2 S-Adenosyl-L-homocysteine + Precorrin 2 (R03194, EC 2.1.1.107). Catalysed by uroporphyrin-III C-methyltransferase: BTK_08425; uroporphyrinogen III methyltransferase / synthase: BTK_11815.
7) Precorrin 2 => Sirohydrochlorin. Precorrin 2 + NAD+ <=> Sirohydrochlorin + NADH + H+ (R03947, EC 1.3.1.76). Catalysed by precorrin-2 dehydrogenase: BTK_08435, BTK_11805.
8) Sirohydrochlorin => Siroheme. Siroheme + 2 H+ <=> Fe2+ + Sirohydrochlorin (R02864, EC 4.99.1.4). Catalysed by sirohydrochlorin ferrochelatase: BTK_08430.

## Reaction sequence 3 (genes listed for only part of it)
1) L-Glutamate => L-Glutamyl-tRNA(Glu). Reaction R05578. No gene is listed for this step.
2) L-Glutamyl-tRNA(Glu) => (S)-4-Amino-5-oxopentanoate. Reaction R04109 (hemA), as in step 1 of reaction sequence 1.
3) (S)-4-Amino-5-oxopentanoate => 5-Aminolevulinate. Reaction R02272 (BTK_03045, BTK_23500), as in step 2 of reaction sequence 1.
4) 5-Aminolevulinate => Porphobilinogen. Reaction R00036 (BTK_23505), as in step 3 of reaction sequence 1.
5) Porphobilinogen => Hydroxymethylbilane. Reaction R00084 (hemC), as in step 4 of reaction sequence 1.
6) Hydroxymethylbilane => Uroporphyrinogen III. Reaction R03165 (hemD, BTK_11815), as in step 5 of reaction sequence 1.
7) Uroporphyrinogen III => Coproporphyrinogen III. Reaction R03197 (hemE), as in step 6 of reaction sequence 1.
8) Coproporphyrinogen III => Protoporphyrinogen IX. Coproporphyrinogen III + 2 S-Adenosyl-L-methionine <=> Protoporphyrinogen IX + 2 CO2 + 2 L-Methionine + 2 5'-Deoxyadenosine (R06895, EC 1.3.98.3). Catalysed by oxygen-independent coproporphyrinogen III oxidase: BTK_05000, BTK_22770.
9) Protoporphyrinogen IX => Protoporphyrin. Protoporphyrinogen IX + 3 Oxygen <=> Protoporphyrin + 3 Hydrogen peroxide (R03222, EC 1.3.3.4). Catalysed by protoporphyrinogen/coproporphyrinogen III oxidase: BTK_06165, BTK_13090.
10) Protoporphyrin => Heme. Protoporphyrin + Fe2+ <=> Heme + 2 H+ (R00310, EC 4.98.1.1). Catalysed by protoporphyrin/coproporphyrin ferrochelatase: BTK_06160, BTK_07035.

## Further reactions
- Cob(II)yrinate a,c diamide => Adenosyl cobyrinate a,c diamide. 2 ATP + 2 Cob(II)yrinate a,c diamide + [Reduced NADPH---hemoprotein reductase] <=> 2 Triphosphate + 2 Adenosyl cobyrinate a,c diamide + [Oxidized NADPH---hemoprotein reductase] (R12184, EC 2.5.1.17). Catalysed by cob(I)alamin adenosyltransferase: BTK_08680.
- Cob(I)yrinate a,c diamide => Adenosyl cobyrinate a,c diamide. Cob(I)yrinate a,c diamide + ATP <=> Adenosyl cobyrinate a,c diamide + Triphosphate (R05220, EC 2.5.1.17). Catalysed by cob(I)alamin adenosyltransferase: BTK_08680.
- Uroporphyrinogen I => Coproporphyrinogen I. Uroporphyrinogen I <=> Coproporphyrinogen I + 4 CO2 (R04972, EC 4.1.1.37). Catalysed by uroporphyrinogen decarboxylase: hemE.
- Fe2+ => Fe3+. Oxygen + 4 Fe2+ + 4 H+ <=> 4 Fe3+ + 2 H2O (R00078, EC 1.16.3.1). Catalysed by bacterioferritin: BTK_05805.
- Heme => Heme O. Heme + H2O + trans,trans-Farnesyl diphosphate <=> Heme O + Diphosphate (R07411, EC 2.5.1.141). Catalysed by heme o synthase: BTK_20825.
- Heme O => Heme A. Heme O + H2O + 2 Acceptor <=> Heme A + 2 Reduced acceptor (R07412, EC 1.17.99.9). Catalysed by heme a synthase: BTK_20830.
- Heme => 5-Oxo-delta-bilirubin + Fe2+. Heme + 5 Reduced acceptor + 4 Oxygen <=> 5-Oxo-delta-bilirubin + Fe2+ + Formaldehyde + 5 Acceptor + 4 H2O (R10468, EC 1.14.99.48). Catalysed by heme oxygenase (staphylobilin-producing): BTK_14870, BTK_23835.
- Cob(I)alamin => Cobamide coenzyme. ATP + Cob(I)alamin <=> Triphosphate + Cobamide coenzyme (R01492, EC 2.5.1.17). Catalysed by cob(I)alamin adenosyltransferase: BTK_08680.
- Cobinamide => Adenosyl cobinamide. ATP + Cobinamide <=> Triphosphate + Adenosyl cobinamide (R07268, EC 2.5.1.17). Catalysed by cob(I)alamin adenosyltransferase: BTK_08680.

This pathway is Porphyrin metabolism - Bacillus thuringiensis serovar kurstaki HD-1.
KEGG pathway bthi00860
Class: Metabolism > Metabolism of cofactors and vitamins

## Modules complete in this genome
- Siroheme biosynthesis, glutamyl-tRNA => siroheme (M00846)
- Heme biosynthesis, bacteria, glutamyl-tRNA => coproporphyrin III => heme (M00926)
